One subsystem of Lreu (Lactobacillus_reuteri_MM41A_GEM), a genome-scale metabolic model of Limosilactobacillus reuteri: 4 reactions and 5 genes.
The model file names no subsystems; reactions are grouped by the subsystem or pathway that their identifiers have in BiGG, VMH, KEGG or MetaCyc, so a group may be only a fragment of its pathway.

1. Hydroxyacylglutathione hydrolase, EC 3.1.2.6
   H2O + (R)-S-Lactoylglutathione → Reduced glutathione + H+ + D-Lactate  (cytosol)

2. Methylglyoxal synthase, EC 4.2.3.3
   Dihydroxyacetone phosphate → Methylglyoxal + phosphate  (cytosol)
   Genes: unknown gene

3. Aldose reductase (methylglyoxal), EC 1.1.1, 1.1.1.-
   H+ + Methylglyoxal + NADPH → Acetol + NADP+  (cytosol)
   Genes: G_MBLCLPDI_00187 or G_MBLCLPDI_00534 or G_MBLCLPDI_01445 or G_MBLCLPDI_02063

4. D-Lactaldehyde:NAD+ 1-oxidoreductase, EC 1.1.1.78, 1.1.1.79
   H+ + Methylglyoxal + NADH → D-Lactaldehyde + NAD+  (cytosol)
   Genes: G_MBLCLPDI_02000

Subsystem: Methylglyoxal Metabolism